One subsystem of SRR9275397.asm1 (Gibbons-Lab/2021_microbiome_course_data), a genome-scale metabolic model of an organism or community that the file does not name: 3 reactions and 2 genes.
The model file names no subsystems; reactions are grouped by the subsystem or pathway that their identifiers have in BiGG, VMH, KEGG or MetaCyc, so a group may be only a fragment of its pathway.

1. Branched-chain-amino-acid transaminase
   (S)-3-Methyl-2-oxopentanoate + L-Glutamate <=> 2-Oxoglutarate + L-Isoleucine  (cytosol)
   Genes: k141_59_5

2. OIVD2E
   (S)-3-Methyl-2-oxopentanoate + Coenzyme A + 4 H+ + Nicotinamide adenine dinucleotide => CO2 + 2-methylbutanoyl-CoA + Nicotinamide adenine dinucleotide - reduced  (cytosol)

3. VOR2bE
   3-Methyl-2-oxobutanoate + Coenzyme A + Oxidized ferredoxin => CO2 + Reduced ferredoxin + H+ + Isobutyryl-CoA  (cytosol)
   Genes: k141_91_42

Subsystem: Stickland Reaction